One subsystem of 176279.9 (emmamglass/Bacterial_Pathogens_GENRE_Database), a genome-scale metabolic model of Staphylococcus epidermidis RP62A: 21 reactions and 29 genes.
The model file names no subsystems; reactions are grouped by the subsystem or pathway that their identifiers have in BiGG, VMH, KEGG or MetaCyc, so a group may be only a fragment of its pathway.
Gene identifiers with a prefix, such as ser:SERP1067, appear to be sequence matches in KEGG and can belong to other species.

reaction | equation | compartment | EC | gene rule | PMID
6-phosphoglucose dehydrogenase | NADP + beta-D-Glucose 6-phosphate <=> NADPH + H+ + 6-phospho-D-glucono-1-5-lactone | cytosol | 1.1.1.49 | ser:SERP1067 or swa:A284_00505 | -
6-Phosphogluconolactonase | H2O + 6-phospho-D-glucono-1-5-lactone <=> H+ + 6-Phospho-D-gluconate | cytosol | 3.1.1.31 | sepp:SEB_01591 | -
Phosphogluconate Dehydrogenase (Decarboxylating) | 6-Phospho-D-gluconate + NADP <=> CO2 + D-Ribulose5-phosphate + NADPH | cytosol | 1.1.1.351, 1.1.1.44 | mkr:MKOR_00050 or ser:SERP1071 or snu:SPNA45_01674 | -
5-phosphoribose isomerase | ribose-5-phosphate <=> D-Ribulose5-phosphate | cytosol | 5.3.1.6 | pcay:FRD00_24375 or ser:SERP1924 or twi:Thewi_0157 | -
Erythrose-4-Phosphate Epimerase | D-Ribulose5-phosphate <=> D-Xylulose5-phosphate | cytosol | 5.1.3.1 | ser:SERP0788 | -
Transketolase | D-Xylulose5-phosphate + alpha-D-Ribose 5-phosphate <=> Sedoheptulose7-phosphate + Glyceraldehyde3-phosphate | cytosol | 2.2.1.1 | ser:SERP0912 | -
2-Deoxy-D-Ribose-5-Phosphate Acetaldehyde-Lyase (D-Glyceraldehyde-3-Phosphate-Forming) | deoxyribose-5-phosphate <=> Acetaldehyde + Glyceraldehyde3-phosphate | cytosol | 4.1.2.4 | ser:SERP1745 | -
D-Fructose 6-phosphate:D-glyceraldehyde-3-phosphate glycolaldehyde transferase | D-Xylulose5-phosphate + D-Erythrose4-phosphate <=> Glyceraldehyde3-phosphate + 6-O-phosphonato-beta-D-fructofuranose | cytosol | 2.2.1.1 | ser:SERP0912 | -
Transaldolase | Glyceraldehyde3-phosphate + Sedoheptulose7-phosphate <=> D-fructose-6-phosphate + D-Erythrose4-phosphate | cytosol | 2.2.1.2 | ser:SERP1336 | -
D-Arabino-Hex-3-Ulose-6-Phosphate Isomerase | D-arabino-6-Phospho-hex-3-ulose <=> 6-O-phosphonato-beta-D-fructofuranose | cytosol | 5.3.1.27 | ser:SERP0217 | -
D-Arabino-Hex-3-Ulose-6-Phosphate Formaldehyde-Lyase (D-Ribulose-5-Phosphate-Forming) | Formaldehyde + D-Ribulose5-phosphate <=> D-arabino-6-Phospho-hex-3-ulose | cytosol | 4.1.2.43 | ser:SERP0216 | -
Gluconokinase | GLCN + ATP <=> ADP + H+ + 6-Phospho-D-gluconate | cytosol | 2.7.1.12 | ser:SERP2058 | -
Phosphoglucomutase | Ribose 1-phosphate <=> alpha-D-Ribose 5-phosphate | cytosol | 5.4.2.2, 5.4.2.7 | ser:SERP1743 or stur:STURON_00823 or ser:SERP2055 | -
2-Deoxy-D-ribose 1-phosphate 1,5-phosphomutase | deoxyribose-1-phosphate <=> deoxyribose-5-phosphate | cytosol | 5.4.2.7 | ser:SERP1743 | -
Deoxyribokinase | ADP + H+ + deoxyribose-5-phosphate <=> Thyminose + ATP | cytosol | 2.7.1.15 | mett:CIT01_00450 or mbj:KQ51_01759 or ser:SERP2100 or pam:PANA_0543 | -
Ribokinase | ATP + D-Ribose <=> ribose-5-phosphate + ADP + H+ | cytosol | 2.7.1.15 | mett:CIT01_00450 or mbj:KQ51_01759 or ser:SERP2100 or pam:PANA_0543 | -
5-phosphoribose pyrophosphorylase | ATP + ribose-5-phosphate <=> AMP + H+ + PRPP | cytosol | 2.7.6.1 | ser:SERP0138 | -
ATP:(R)-glycerate 2-phosphotransferase | ATP + Glycerate <=> ADP + H+ + 2-Phospho-D-glycerate | cytosol | 2.7.1.-, 2.7.1.165, 2.7.1.31 | ser:SERP2012 or caer:CSV91_07250 or ser:SERP0409 | -
beta-D-Glucose:NADP+ 1-oxoreductase | NADP + beta-D-Glucose <=> NADPH + H+ + Gluconolactone | cytosol | 1.1.1.119, 1.1.1.47 | ser:SERP1839 | -
D-Glucono-1,5-lactone lactonohydrolase | Gluconolactone + H2O <=> GLCN + H+ | cytosol | 3.1.1.17 | lyg:C1N55_02070 | -
beta-D-Glucose:NAD+ 1-oxoreductase | NAD + beta-D-Glucose <=> NADH + H+ + Gluconolactone | cytosol | 1.1.1.118, 1.1.1.47 | ser:SERP1839 | -

Subsystem: Pentose phosphate pathway